One subsystem of blankName (saracardoso/Metabolic_Models), a genome-scale metabolic model of Homo sapiens: 40 reactions and 25 genes.

1. MAR00859, EC 2.4.1.206
   LacCer pool + UDP-N-acetylglucosamine => H+ + lc3Cer + UDP  (cytosol)
   Genes: B3GNT5

2. MAR00860, EC 2.4.1.86
   lc3Cer + UDP-galactose => H+ + lc4Cer + UDP  (cytosol)
   Genes: B3GALT2 or B3GALT1 or B3GALT5 Closed in the default model.

3. MAR00864, EC 2.4.1.69
   GDP-L-fucose + lc4Cer => GDP + H+ + IV2Fuc-Lc4Cer  (cytosol)
   Genes: FUT1 or FUT2 Closed in the default model.

4. MAR00867, EC 2.4.1.40
   IV2Fuc-Lc4Cer + UDP-N-acetyl-D-galactosamine => H+ + type I A glycolipid + UDP  (cytosol)
   Genes: ABO Closed in the default model.

5. MAR00870, EC 2.4.1.65
   GDP-L-fucose + type I A glycolipid => fucacgalfucgalacglcgalgluside heparan sulfate + GDP + H+  (cytosol)
   Genes: FUT5 or FUT6 or FUT3 Closed in the default model.

6. MAR00868, EC 2.4.1.37
   IV2Fuc-Lc4Cer + UDP-galactose => H+ + type I B glycolipid + UDP  (cytosol)
   Genes: ABO Closed in the default model.

7. MAR00865, EC 2.4.1.87
   lc4Cer + UDP-galactose => G00038 + H+ + UDP  (cytosol)
   Genes: GBGT1 Closed in the default model.

8. MAR00866, EC 2.4.1.69
   G00038 + GDP-L-fucose => GDP + H+ + type I B glycolipid  (cytosol)
   Genes: FUT1 or FUT2 Closed in the default model.

9. MAR00875, EC 2.4.1.-
   lc3Cer + UDP-galactose => H+ + paragloboside + UDP  (cytosol)
   Genes: B4GALT1 or B4GALT2 or B4GALT4 or B4GALT3

10. MAR00876, EC 2.4.99.10
   CMP-N-acetylneuraminate + paragloboside => CMP + H+ + sialyl-3-paragloboside  (cytosol)
   Genes: ST3GAL6

11. MAR00877, EC 2.4.99.8
   CMP-N-acetylneuraminate + sialyl-3-paragloboside => 3,8-LD1 + CMP + H+  (cytosol)
   Genes: ST8SIA1

12. MAR00878, EC 2.4.1.152, 2.4.1.-
   GDP-L-fucose + sialyl-3-paragloboside => GDP + H+ + IV3NeuAc,III3Fuc-nLc4Cer  (cytosol)
   Genes: FUT9 or FUT7 or FUT4 Closed in the default model.

13. MAR00883, EC 2.4.1.69
   GDP-L-fucose + paragloboside => GDP + H+ + IV2Fuc-nLc4Cer  (cytosol)
   Genes: FUT1 or FUT2 Closed in the default model.

14. MAR00884, EC 2.4.1.40
   IV2Fuc-nLc4Cer + UDP-N-acetyl-D-galactosamine => H+ + type II A antigen + UDP  (cytosol)
   Genes: ABO Closed in the default model.

15. MAR00885, EC 2.4.1.-
   type II A antigen + UDP-galactose => G00057 + H+ + UDP  (cytosol) Closed in the default model.

16. MAR00886, EC 2.4.1.69
   G00057 + GDP-L-fucose => GDP + H+ + type III H glycolipid  (cytosol)
   Genes: FUT1 or FUT2 Closed in the default model.

17. MAR00887, EC 2.4.1.40
   type III H glycolipid + UDP-N-acetyl-D-galactosamine => H+ + type III A glycolipid + UDP  (cytosol)
   Genes: ABO Closed in the default model.

18. MAR00889, EC 2.4.1.149, 2.4.1.-
   paragloboside + UDP-N-acetylglucosamine => H+ + nLc5Cer + UDP  (cytosol)
   Genes: B3GNT2 or B4GAT1 or B3GNT4 or B3GNT3

19. MAR00890, EC 2.4.1.-
   nLc5Cer + UDP-galactose => H+ + nLc6Cer + UDP  (cytosol)
   Genes: B4GALT1 or B4GALT2 or B4GALT4 or B4GALT3

20. MAR00891, EC 2.4.1.149, 2.4.1.-
   nLc6Cer + UDP-N-acetylglucosamine => H+ + nLc7Cer + UDP  (cytosol)
   Genes: B3GNT2 or B4GAT1 or B3GNT4 or B3GNT3 Closed in the default model.

21. MAR00892, EC 2.4.1.-
   nLc7Cer + UDP-galactose => H+ + nLc8Cer + UDP  (cytosol)
   Genes: B3GNT3 Closed in the default model.

22. MAR00893, EC 2.4.1.152, 2.4.1.65, 2.4.1.-
   GDP-L-fucose + nLc8Cer => G00084 + GDP + H+  (cytosol)
   Genes: FUT5 or FUT6 or FUT3 or FUT9 or FUT4 Closed in the default model.

23. MAR00894, EC 2.4.1.152, 2.4.1.65, 2.4.1.-
   G00084 + GDP-L-fucose => G00085 + GDP + H+  (cytosol)
   Genes: FUT5 or FUT6 or FUT3 or FUT9 or FUT4 Closed in the default model.

24. MAR00895, EC 2.4.1.152, 2.4.1.65, 2.4.1.-
   G00085 + GDP-L-fucose => G00086 + GDP + H+  (cytosol)
   Genes: FUT5 or FUT6 or FUT3 or FUT9 or FUT4 Closed in the default model.

25. MAR00898, EC 2.4.1.69
   GDP-L-fucose + nLc6Cer => GDP + H+ + VI2Fuc-nLc6  (cytosol)
   Genes: FUT1 or FUT2 Closed in the default model.

26. MAR00899, EC 2.4.1.152, 2.4.1.65, 2.4.1.-
   GDP-L-fucose + VI2Fuc-nLc6 => G00081 + GDP + H+  (cytosol)
   Genes: FUT5 or FUT6 or FUT3 or FUT9 or FUT4 Closed in the default model.

27. MAR00900, EC 2.4.1.152, 2.4.1.65, 2.4.1.-
   G00081 + GDP-L-fucose => G00082 + GDP + H+  (cytosol)
   Genes: FUT5 or FUT6 or FUT3 or FUT9 or FUT4 Closed in the default model.

28. MAR00901, EC 2.4.1.37
   UDP-galactose + VI2Fuc-nLc6 => G00083 + H+ + UDP  (cytosol)
   Genes: ABO Closed in the default model.

29. MAR00902, EC 2.4.1.40
   UDP-N-acetyl-D-galactosamine + VI2Fuc-nLc6 => G00072 + H+ + UDP  (cytosol)
   Genes: ABO Closed in the default model.

30. MAR00903, EC 2.4.1.-
   G00072 + UDP-galactose => G00073 + H+ + UDP  (cytosol) Closed in the default model.

31. MAR00904, EC 2.4.1.69
   G00073 + GDP-L-fucose => G00074 + GDP + H+  (cytosol)
   Genes: FUT1 or FUT2 Closed in the default model.

32. MAR00905, EC 2.4.1.40
   G00074 + UDP-N-acetyl-D-galactosamine => H+ + type IIIAb + UDP  (cytosol)
   Genes: ABO Closed in the default model.

33. MAR00906, EC 2.4.1.150
   nLc6Cer + UDP-N-acetylglucosamine => G00077 + H+ + UDP  (cytosol)
   Genes: GCNT2

34. MAR00907, EC 2.4.1.-
   G00077 + UDP-galactose => H+ + iso-nLc8Cer + UDP  (cytosol)

35. MAR00908, EC 2.4.1.69
   GDP-L-fucose + iso-nLc8Cer => GDP + H+ + monofucosyllactoisooctaosylceramide  (cytosol)
   Genes: FUT1 or FUT2

36. MAR00909, EC 2.4.1.69
   GDP-L-fucose + monofucosyllactoisooctaosylceramide => G00079 + GDP + H+  (cytosol)
   Genes: FUT1 or FUT2

37. MAR00910, EC 2.4.99.10
   CMP-N-acetylneuraminate + nLc6Cer => CMP + H+ + VI3NeuAc-nLc6Cer  (cytosol)
   Genes: ST3GAL6 Closed in the default model.

38. MAR00911, EC 2.4.1.152, 2.4.1.65, 2.4.1.-
   GDP-L-fucose + nLc6Cer => GDP + H+ + III3Fuc-nLc6Cer  (cytosol)
   Genes: FUT5 or FUT6 or FUT3 or FUT9 or FUT4 Closed in the default model.

39. MAR00873, EC 2.4.1.65
   G00040 + GDP + H+ => GDP-L-fucose + type I B glycolipid  (cytosol)
   Genes: FUT5 or FUT6 or FUT3 Closed in the default model.

40. MAR00912, EC 2.4.1.23
   sphingosine + UDP-galactose <=> H+ + psychosine + UDP  (cytosol)

Genes: B3GNT5, B3GALT2, B3GALT1, B3GALT5, FUT1, FUT2, GBGT1, ABO, FUT5, FUT6, FUT3, B4GALT1, B4GALT2, B4GALT4, B4GALT3, ST3GAL6, ST8SIA1, FUT9, FUT7, FUT4, B3GNT2, B4GAT1, B3GNT4, B3GNT3, GCNT2

Subsystem: Glycosphingolipid biosynthesis-lacto and neolacto series